Cardiolipin Biosynthesis CL(i-12:0/a-21:0/i-18:0/i-18:0) (SMP0050641, PW051549)

Organism: Homo sapiens
Category: Disease

Summary
Cardiolipin (CL) is an important component of the inner mitochondrial membrane where it constitutes about 20% of the total lipid composition. It is essential for the optimal function of numerous enzymes that are involved in mitochondrial energy metabolism. (Wikipedia) Cardiolipin biosynthesis occurs mainly in the mitochondria, but there also exists an alternative synthesis route for CDP-diacylglycerol that takes place in the endoplasmic reticulum. This second route may supplement this pathway. All membrane-localized enzymes are coloured dark green in the image. First, dihydroxyacetone phosphate (or glycerone phosphate) from glycolysis is used by the cytosolic enzyme glycerol-3-phosphate dehydrogenase [NAD(+)] to synthesize sn-glycerol 3-phosphate. Second, the mitochondrial outer membrane enzyme glycerol-3-phosphate acyltransferase esterifies an acyl-group to the sn-1 position of sn-glycerol 3-phosphate to form 1-acyl-sn-glycerol 3-phosphate (lysophosphatidic acid or LPA). Third, the enzyme 1-acyl-sn-glycerol-3-phosphate acyltransferase converts LPA into phosphatidic acid (PA or 1,2-diacyl-sn-glycerol 3-phosphate) by esterifying an acyl-group to the sn-2 position of the glycerol backbone. PA is then transferred to the inner mitochondrial membrane to continue cardiolipin synthesis. Fourth, magnesium-dependent phosphatidate cytidylyltransferase catalyzes the conversion of PA into CDP-diacylglycerol. Fifth, CDP-diacylglycerol--glycerol-3-phosphate 3-phosphatidyltransferase synthesizes phosphatidylglycerophosphate (PGP). Sixth, phosphatidylglycerophosphatase and protein-tyrosine phosphatase dephosphorylates PGP to form phosphatidylglycerol (PG). Last, cardiolipin synthase catalyzes the synthesis of cardiolipin by transferring a phosphatidyl group from a second CDP-diacylglycerol to PG. It requires a divalent metal cation cofactor. Newly synthesized cardiolipins undergo remodeling, a process carried out by the enzyme tafazzin. A mutated tafazzin gene disrupts this post-synthetic remodeling and causes Barth syndrome (BTHS), an X-linked human disease (PMID: 16973164). BTHS patients seem to lack acyl specificity and consequently, many potential cardiolipin species can exist (PMID: 16226238).

Proteins
Phosphatidate cytidylyltransferase 2 (CDS2, O95674); Cardiolipin synthase (CRLS1, Q9UJA2); CDP-diacylglycerol--glycerol-3-phosphate 3-phosphatidyltransferase, mitochondrial (PGS1, Q32NB8); Glycerol-3-phosphate acyltransferase 1, mitochondrial (GPAM, Q9HCL2); Glycerol-3-phosphate dehydrogenase [NAD(+)], cytoplasmic (GPD1, P21695); Phosphatidylglycerophosphatase and protein-tyrosine phosphatase 1 (PTPMT1, Q8WUK0); 1-acyl-sn-glycerol-3-phosphate acyltransferase epsilon (AGPAT5, Q9NUQ2)

Metabolites
Anteisoheneicosanoyl-CoA; CDP-DG(i-12:0/a-21:0); CDP-DG(i-18:0/i-18:0); CL(i-12:0/a-21:0/i-18:0/i-18:0); Coenzyme A; Cytidine monophosphate; Cytidine triphosphate; Dihydroxyacetone phosphate; Glycerol 3-phosphate; Hydrogen Ion; Isododecanoyl-CoA; LPA(i-12:0/0:0); NAD; NADH; PA(i-12:0/a-21:0); PG(i-12:0/a-21:0); PGP(i-12:0/a-21:0); Phosphate; Pyrophosphate; Water

Steps
1. NADH + Dihydroxyacetone phosphate + Hydrogen Ion => NAD + Glycerol 3-phosphate; enzyme: Glycerol-3-phosphate dehydrogenase [NAD(+)], cytoplasmic (GPD1)
2. Isododecanoyl-CoA + Glycerol 3-phosphate => Coenzyme A + LPA(i-12:0/0:0); enzyme: Glycerol-3-phosphate acyltransferase 1, mitochondrial (GPAM)
3. LPA(i-12:0/0:0) + Anteisoheneicosanoyl-CoA => Coenzyme A + PA(i-12:0/a-21:0); enzyme: 1-acyl-sn-glycerol-3-phosphate acyltransferase epsilon (AGPAT5)
4. Cytidine triphosphate + PA(i-12:0/a-21:0) => CDP-DG(i-12:0/a-21:0) + Pyrophosphate; enzyme: Phosphatidate cytidylyltransferase 2 (CDS2); EC 2.7.7.41
5. CDP-DG(i-12:0/a-21:0) + Glycerol 3-phosphate => Cytidine monophosphate + PGP(i-12:0/a-21:0); enzyme: CDP-diacylglycerol--glycerol-3-phosphate 3-phosphatidyltransferase, mitochondrial (PGS1); EC 2.7.8.5
6. Water + PGP(i-12:0/a-21:0) => Phosphate + PG(i-12:0/a-21:0); enzyme: Phosphatidylglycerophosphatase and protein-tyrosine phosphatase 1 (PTPMT1)
7. CDP-DG(i-18:0/i-18:0) + PG(i-12:0/a-21:0) => Cytidine monophosphate + CL(i-12:0/a-21:0/i-18:0/i-18:0); enzyme: Cardiolipin synthase (CRLS1)

Linked pathways
Glycolysis via Dihydroxyacetone phosphate

References
PMID 16678169, PMID 21173190, PMID 22409430, PMID 18238778, PMID 16460752, PMID 24549054, PMID 7772607, PMID 14702039, PMID 17974005